Cardiolipin Biosynthesis CL(22:5(4Z,7Z,10Z,13Z,16Z)/18:2(9Z,12Z)/16:0/14:0) (SMP0243242)

Organism: Homo sapiens
Category: Metabolite Pathway / Metabolic

Reactions among these elements:
1. Dihydroxyacetone phosphate + NADH => Glycerol 3-phosphate + NAD; catalyst: Glycerol-3-phosphate dehydrogenase [NAD(+)], cytoplasmic (GPD1)
2. Osbondoyl-CoA + Glycerol 3-phosphate => Coenzyme A + LysoPA(22:5(4Z,7Z,10Z,13Z,16Z)/0:0); catalyst: Glycerol-3-phosphate acyltransferase (GPAM)
3. LysoPA(22:5(4Z,7Z,10Z,13Z,16Z)/0:0) + Linoleoyl-CoA => PA(22:5(4Z,7Z,10Z,13Z,16Z)/18:2(9Z,12Z)) + Coenzyme A; catalyst: 1-Acyl-sn-glycerol-3-phosphate acyltransferase epsilon (AGPAT5)
4. Cytidine triphosphate + PA(22:5(4Z,7Z,10Z,13Z,16Z)/18:2(9Z,12Z)) => Pyrophosphate + CDP-DG(22:5(4Z,7Z,10Z,13Z,16Z)/18:2(9Z,12Z)); catalyst: Phosphatidate cytidylyltransferase 2 (CDS2)
5. CDP-DG(22:5(4Z,7Z,10Z,13Z,16Z)/18:2(9Z,12Z)) + Glycerol 3-phosphate => PGP(22:5(4Z,7Z,10Z,13Z,16Z)/18:2(9Z,12Z)) + Cytidine monophosphate; catalyst: CDP-diacylglycerol--glycerol-3-phosphate 3-phosphatidyltransferase, mitochondrial (PGS1)

Proteins:
Glycerol-3-phosphate dehydrogenase [NAD(+)], cytoplasmic (GPD1, P21695); 1-Acyl-sn-glycerol-3-phosphate acyltransferase epsilon (AGPAT5, Q9NUQ2); Phosphatidate cytidylyltransferase 2 (CDS2, O95674); CDP-diacylglycerol--glycerol-3-phosphate 3-phosphatidyltransferase, mitochondrial (PGS1, Q32NB8); Phosphatidylglycerophosphatase and protein-tyrosine phosphatase 1 (PTPMT1, Q8WUK0); Cardiolipin synthase (CRLS1, Q9UJA2); Glycerol-3-phosphate acyltransferase

Genes in the diagram:
GPAM

Metabolites:
CDP-DG(16:0/14:0); CDP-DG(22:5(4Z,7Z,10Z,13Z,16Z)/18:2(9Z,12Z)); Coenzyme A; Cytidine monophosphate; Cytidine triphosphate; Dihydroxyacetone phosphate; Glycerol 3-phosphate; Hydrogen Ion; Linoleoyl-CoA; LysoPA(22:5(4Z,7Z,10Z,13Z,16Z)/0:0); NAD; NADH; Osbondoyl-CoA; PA(22:5(4Z,7Z,10Z,13Z,16Z)/18:2(9Z,12Z)); PG(16:0/16:0); PGP(22:5(4Z,7Z,10Z,13Z,16Z)/18:2(9Z,12Z)); Phosphate; Pyrophosphate; Water

Summary:
Cardiolipin (CL) is an important component of the inner mitochondrial membrane where it constitutes about 20% of the total lipid composition. It is essential for the optimal function of numerous enzymes that are involved in mitochondrial energy metabolism (Wikipedia). Cardiolipin biosynthesis occurs mainly in the mitochondria, but there also exists an alternative synthesis route for CDP-diacylglycerol that takes place in the endoplasmic reticulum. This second route may supplement this pathway. All membrane-localized enzymes are coloured dark green in the image. First, dihydroxyacetone phosphate (or glycerone phosphate) from glycolysis is used by the cytosolic enzyme glycerol-3-phosphate dehydrogenase [NAD(+)] to synthesize sn-glycerol 3-phosphate. Second, the mitochondrial outer membrane enzyme glycerol-3-phosphate acyltransferase esterifies an acyl-group to the sn-1 position of sn-glycerol 3-phosphate to form 1-acyl-sn-glycerol 3-phosphate (lysophosphatidic acid or LPA). Third, the enzyme 1-acyl-sn-glycerol-3-phosphate acyltransferase converts LPA into phosphatidic acid (PA or 1,2-diacyl-sn-glycerol 3-phosphate) by esterifying an acyl-group to the sn-2 position of the glycerol backbone. PA is then transferred to the inner mitochondrial membrane to continue cardiolipin synthesis. Fourth, magnesium-dependent phosphatidate cytidylyltransferase catalyzes the conversion of PA into CDP-diacylglycerol. Fifth, CDP-diacylglycerol--glycerol-3-phosphate 3-phosphatidyltransferase synthesizes phosphatidylglycerophosphate (PGP). Sixth, phosphatidylglycerophosphatase and protein-tyrosine phosphatase dephosphorylates PGP to form phosphatidylglycerol (PG). Last, cardiolipin synthase catalyzes the synthesis of cardiolipin by transferring a phosphatidyl group from a second CDP-diacylglycerol to PG. It requires a divalent metal cation cofactor.

References:
PMID 16678169, PMID 21173190, PMID 22409430, PMID 18238778, PMID 16460752, PMID 24549054, PMID 7772607, PMID 14702039, PMID 17974005